979627.3 (emmamglass/ProbioticsAndWomensHealth): fatty acid beta-oxidation II (peroxisome)
Organism: Lachnoanaerobaculum orale
3 reactions and 5 genes.
The model file names no subsystems; reactions are grouped by the subsystem or pathway that their identifiers have in BiGG, VMH, KEGG or MetaCyc, so a group may be only a fragment of its pathway.
Identifiers like cazo:G3A45_00360 are KEGG genes, often of other species, which seem to stand in for this genome's matching genes.

1. Acyl-Coa Oxidase (rxn35693_c), EC 1.3.3.6
   Hexanoyl-CoA + O2 => H2O2 + (2E)-Hexenoyl-CoA  (cytosol)
   Genes: cazo:G3A45_00360 or lua:D4A81_11715 or ctc:CTC_01387 or fnu:FN1424 or dalk:DSCA_58830

2. Acyl-Coa Oxidase (rxn35692_c), EC 1.3.3.6
   Myristoyl-CoA + O2 => (2E)-Tetradecenoyl-CoA + H2O2  (cytosol)
   Genes: dalk:DSCA_58830

3. Acyl-Coa Oxidase (rxn35691_c), EC 1.3.3.6
   O2 + Palmitoyl-CoA => (2E)-Hexadecenoyl-CoA + H2O2  (cytosol)
   Genes: dalk:DSCA_58830

Genes: cazo:G3A45_00360, lua:D4A81_11715, ctc:CTC_01387, fnu:FN1424, dalk:DSCA_58830